Helicobacter pylori 26695 (Tharos-ux/miscoto_tp): Tetrahydrobiopterin metabolism
Organism: Helicobacter pylori 26695
3 reactions and 2 genes.

reaction | equation | compartment | EC | gene rule | PMID
DHPR: 6,7-dihydropteridine reductase | H+ + NADH + 6,7-dihydrobiopterin => NAD+ + 5,6,7,8-tetrahydrobiopterin | cytosol | 1.6.99.7 | 0000000.0.peg.673 | -
GTPCI: GTP cyclohydrolase I | H2O + GTP => H+ + 7,8-dihydroneopterin 3'-triphosphate(4-) + Formate | cytosol | 3.5.4.16 | 0000000.0.peg.964 | -
r0398: NADPH:6,7-dihydropteridine oxidoreductase Folate biosynthesis EC:1.5.1.34 | H+ + NADPH + 6,7-dihydrobiopterin => NADP+ + 5,6,7,8-tetrahydrobiopterin | cytosol | 1.5.1.34 | 0000000.0.peg.673 | -